SRR9275342.asm1 (Gibbons-Lab/2021_microbiome_course_data): Purine metabolism
Organism: an organism or community that the file does not name
10 reactions and 7 genes.
The model file names no subsystems; reactions are grouped by the subsystem or pathway that their identifiers have in BiGG, VMH, KEGG or MetaCyc, so a group may be only a fragment of its pathway.

- DGDP + H+ + Phosphoenolpyruvate => DGTP + Pyruvate in the cytosol. DGTP:pyruvate 2-O-phosphotransferase, cytosol (EC 2.7.1.40), encoded by k141_30_700.
- ATP + Reduced FMN => DATP + FMN C17H19N4O9P + H2O in the cytosol. ANTDR, encoded by k141_28_15.
- ADP + ATP + 4 H+ => P1,P3-Bis(5-adenosyl) triphosphate + Diphosphate in the cytosol. AP3S, encoded by k141_30_379.
- H2O + P1,P3-Bis(5-adenosyl) triphosphate => ADP + AMP + 5 H+ in the cytosol. TPHAP, no gene assigned.
- ATP + Deoxyguanosine => ADP + DGMP + H+ in the cytosol. Deoxyguanosine kinase (EC 2.7.1.113, 2.7.1.145, 2.7.1.74), encoded by k141_30_545.
- ATP + GTP + 6 H+ => AMP + PppGpp in the cytosol. GDPDPKE, encoded by k141_21_49 or k141_21_77.
- H2O + PppGpp => 8 H+ + Phosphate + Guanosine 3',5'-bis(diphosphate) in the cytosol. GDTPR, encoded by k141_21_49 or k141_30_670.
- H2O + PppGpp => GTP + 7 H+ + Diphosphate in the cytosol. PPGPPDPE, encoded by k141_21_77.
- Reduced FMN + GTP => DGTP + FMN C17H19N4O9P + H2O in the cytosol. RNTR2_2, encoded by k141_28_15.
- DADP + H+ + Phosphoenolpyruvate => DATP + Pyruvate in the cytosol. DATP:pyruvate O2-phosphotransferase Purine metabolism EC:2.7.1.40, encoded by k141_30_700.

Genes: k141_30_700, k141_28_15, k141_30_379, k141_30_545, k141_21_49, k141_21_77, k141_30_670